# Biosynthesis of nucleotide sugars - Candidatus Niyogiibacteriota bacterium NC_groundwater_707_Ag_S-0.2um_45_26
KEGG pathway nbn01250
Organism: Candidatus Niyogiibacteriota bacterium NC_groundwater_707_Ag_S-0.2um_45_26 (Prokaryotes > Bacteria > Bacteria incertae sedis > Bacteria candidate phyla)
The steps and any description are KEGG's general ones. This genome's genes are matched to them by orthology.
Only part of this genome's gene assignments is listed here.
Class: Pathway map

UDP-MurNAc biosynthesis, Fru-6P => UDP-MurNAc (module M00995, partly present)
1. D-Fructose 6-phosphate => D-Glucosamine 6-phosphate. L-Glutamine + D-Fructose 6-phosphate <=> L-Glutamate + D-Glucosamine 6-phosphate (R00768, EC 2.6.1.16). Catalysed by glutamine---fructose-6-phosphate transaminase (isomerizing): glmS (HYY55_03970).
2. D-Glucosamine 6-phosphate => alpha-D-Glucosamine 1-phosphate. Reaction R02060.
3. alpha-D-Glucosamine 1-phosphate => N-Acetyl-alpha-D-glucosamine 1-phosphate. Acetyl-CoA + alpha-D-Glucosamine 1-phosphate <=> CoA + N-Acetyl-alpha-D-glucosamine 1-phosphate (R05332, EC 2.3.1.157). Catalysed by UDP-N-acetylglucosamine diphosphorylase / glucose-1-phosphate thymidylyltransferase / UDP-N-acetylgalactosamine diphosphorylase / glucosamine-1-phosphate N-acetyltransferase / galactosamine-1-phosphate N-acetyltransferase: HYY55_03975.
4. N-Acetyl-alpha-D-glucosamine 1-phosphate => UDP-N-acetyl-alpha-D-glucosamine. UTP + N-Acetyl-alpha-D-glucosamine 1-phosphate <=> Diphosphate + UDP-N-acetyl-alpha-D-glucosamine (R00416, EC 2.7.7.23). Catalysed by UDP-N-acetylglucosamine diphosphorylase / glucose-1-phosphate thymidylyltransferase / UDP-N-acetylgalactosamine diphosphorylase / glucosamine-1-phosphate N-acetyltransferase / galactosamine-1-phosphate N-acetyltransferase: HYY55_03975.
5. UDP-N-acetyl-alpha-D-glucosamine => UDP-N-acetyl-3-(1-carboxyvinyl)-D-glucosamine. Phosphoenolpyruvate + UDP-N-acetyl-alpha-D-glucosamine <=> UDP-N-acetyl-3-(1-carboxyvinyl)-D-glucosamine + Orthophosphate (R00660, EC 2.5.1.7). Catalysed by UDP-N-acetylglucosamine 1-carboxyvinyltransferase: murA (HYY55_00790).
6. UDP-N-acetyl-3-(1-carboxyvinyl)-D-glucosamine => UDP-N-acetylmuramate. UDP-N-acetylmuramate + NAD+ <=> UDP-N-acetyl-3-(1-carboxyvinyl)-D-glucosamine + NADH + H+ (R03191, EC 1.3.1.98). Catalysed by UDP-N-acetylmuramate dehydrogenase: murB (HYY55_00910). Alternatively: UDP-N-acetylmuramate + NADP+ <=> UDP-N-acetyl-3-(1-carboxyvinyl)-D-glucosamine + NADPH + H+ (R03192, EC 1.3.1.98). Catalysed by UDP-N-acetylmuramate dehydrogenase: murB.

UDP-GalNAc biosynthesis, Fru-6P => UDP-GalNAc (module M01002, partly present)
1. D-Fructose 6-phosphate => D-Glucosamine 6-phosphate. Reaction R00768 (glmS), as in step 1 of module M00995.
2. D-Glucosamine 6-phosphate <=> D-Galactosamine 6-phosphate. Reaction R12220.
3. D-Galactosamine 6-phosphate => alpha-D-Galactosamine 1-phosphate. Reaction R12221.
4. alpha-D-Galactosamine 1-phosphate => N-Acetyl-alpha-D-galactosamine 1-phosphate. Acetyl-CoA + alpha-D-Galactosamine 1-phosphate <=> CoA + N-Acetyl-alpha-D-galactosamine 1-phosphate (R12242, EC 2.3.1.276). Catalysed by UDP-N-acetylglucosamine diphosphorylase / glucose-1-phosphate thymidylyltransferase / UDP-N-acetylgalactosamine diphosphorylase / glucosamine-1-phosphate N-acetyltransferase / galactosamine-1-phosphate N-acetyltransferase: HYY55_03975.
5. N-Acetyl-alpha-D-galactosamine 1-phosphate => UDP-N-acetyl-D-galactosamine. UTP + N-Acetyl-alpha-D-galactosamine 1-phosphate <=> Diphosphate + UDP-N-acetyl-D-galactosamine (R10183, EC 2.7.7.83). Catalysed by UDP-N-acetylglucosamine diphosphorylase / glucose-1-phosphate thymidylyltransferase / UDP-N-acetylgalactosamine diphosphorylase / glucosamine-1-phosphate N-acetyltransferase / galactosamine-1-phosphate N-acetyltransferase: HYY55_03975.

Further reactions
- UDP-N-acetyl-alpha-D-glucosamine => UDP-2-acetamido-2,6-dideoxy-beta-L-arabino-hexos-4-ulose. UDP-N-acetyl-alpha-D-glucosamine <=> UDP-2-acetamido-2,6-dideoxy-beta-L-arabino-hexos-4-ulose + H2O (R09697, EC 4.2.1.115). Catalysed by UDP-N-acetylglucosamine 4,6-dehydratase: pseB (HYY55_00095).
- UDP-N-acetyl-alpha-D-glucosamine => N-Acetyl-D-mannosamine. UDP-N-acetyl-alpha-D-glucosamine + H2O <=> N-Acetyl-D-mannosamine + UDP (R00414, EC 3.2.1.183). Catalysed by UDP-N-acetylglucosamine 2-epimerase (hydrolysing): neuC (HYY55_00045).
- 2,4-Bis(acetamido)-2,4,6-trideoxy-beta-L-altropyranose => Pseudaminic acid. 2,4-Bis(acetamido)-2,4,6-trideoxy-beta-L-altropyranose + Phosphoenolpyruvate + H2O <=> Pseudaminic acid + Orthophosphate (R09841, EC 2.5.1.97). Catalysed by pseudaminic acid synthase: pseI (HYY55_00155).
- Sedoheptulose 7-phosphate <=> D-glycero-beta-D-manno-Heptose 7-phosphate (R05645, EC 5.3.1.28). Catalysed by D-sedoheptulose 7-phosphate isomerase: HYY55_04605.
- D-Glucose 1-phosphate => dTDP-glucose. dTTP + D-Glucose 1-phosphate <=> Diphosphate + dTDP-glucose (R02328, EC 2.7.7.24). Catalysed by UDP-N-acetylglucosamine diphosphorylase / glucose-1-phosphate thymidylyltransferase / UDP-N-acetylgalactosamine diphosphorylase / glucosamine-1-phosphate N-acetyltransferase / galactosamine-1-phosphate N-acetyltransferase: HYY55_03975.
- GDP-mannose => GDP-4-dehydro-6-deoxy-D-mannose. GDP-mannose <=> GDP-4-dehydro-6-deoxy-D-mannose + H2O (R00888, EC 4.2.1.47). Catalysed by GDPmannose 4,6-dehydratase: gmd (HYY55_04645).
- Sedoheptulose 7-phosphate <=> D-glycero-alpha-D-manno-Heptose 7-phosphate (R09769, EC 5.3.1.28). Catalysed by D-sedoheptulose 7-phosphate isomerase: HYY55_04605.
